Glutathione metabolism in Moraxella ovis
Subsystem of KBase model GCF_001636015.1, a genome-scale metabolic model of Moraxella ovis. It holds 5 reactions and 8 genes.
The model file names no subsystems; reactions are grouped by the subsystem or pathway that their identifiers have in BiGG, VMH, KEGG or MetaCyc, so a group may be only a fragment of its pathway.

- H2O + Cys-Gly <-> Glycine + L-Cysteine in the cytosol. L-cysteinylglycine dipeptidase (EC 3.4.11.1, 3.4.11.2, 3.4.11.23), encoded by MOVS_RS01515 or MOVS_RS00250 or MOVS_RS07560 or MOVS_RS08860.
- ATP + Glycine + gamma-Glutamylcysteine -> ADP + Phosphate + GSH + H+ in the cytosol. gamma-L-Glutamyl-L-cysteine:glycine ligase (ADP-forming) (EC 6.3.2.3), encoded by MOVS_RS07935.
- H2O2 + 2 GSH -> 2 H2O + Oxidized glutathione in the cytosol. Glutathione:hydrogen-peroxide oxidoreductase (EC 1.11.1.9), encoded by MOVS_RS06215.
- NADP + 2 GSH <-> NADPH + H+ + Oxidized glutathione in the cytosol. glutathione:NADP+ oxidoreductase (EC 1.6.4.2, 1.8.1.7), encoded by MOVS_RS08875.
- ATP + L-Glutamate + L-Cysteine -> ADP + Phosphate + H+ + gamma-Glutamylcysteine in the cytosol. L-Glutamate:L-cysteine gamma-ligase (ADP-forming) (EC 6.3.2.2), encoded by MOVS_RS10445.

Genes: MOVS_RS07935, MOVS_RS10445, MOVS_RS01515, MOVS_RS00250, MOVS_RS07560, MOVS_RS08860, MOVS_RS06215, MOVS_RS08875